Model Exported from COBRA Toolbox (emilpaulitz/PCM): terpenoid backbone biosynthesis
Organism: an organism or community that the file does not name
39 reactions and 15 genes.

1. CDP-ME_kinase (CDPMEK_h), EC 2.7.1.148
   Adenosine 5-triphosphate + 4-Cytidine_5-diphospho-2-C-methyl-D-erythritol + 0.487235 prot_G00462 -> Adenosine 5-diphosphate + H+, proton + 2-Phospho-4-cytidine_5-diphospho-2-C-methyl-D-erythritol  (chloroplast)
   Genes: ATIshikawa_2G26360
   Rhea 18437, 18438; KEGG R05634; MetaNetX MNXR153163

2. 1-deoxy-D-xylulose-5-phosphate_isomeroreductase (reversible) (DXPRI_h_REV), EC 1.1.1.267
   NADPH + H+, proton + 1-Deoxy-D-xylulose_5-phosphate + 2.72784 prot_G01470 -> NADP+ + 2-C-Methyl-D-erythritol_4-phosphate  (chloroplast)
   Genes: ATIshikawa_5G61150
   Rhea 13717, 13718; KEGG R05688; MetaNetX MNXR153413

3. 1-deoxy-D-xylulose-5-phosphate_isomeroreductase (DXPRI_h), EC 1.1.1.267
   NADP+ + 2-C-Methyl-D-erythritol_4-phosphate + 2.72784 prot_G01470 -> NADPH + H+, proton + 1-Deoxy-D-xylulose_5-phosphate  (chloroplast)
   Genes: ATIshikawa_5G61150
   Rhea 13717, 13718; KEGG R05688; MetaNetX MNXR153413

4. 1-deoxy-D-xylulose-5-phosphate_synthase (DXS_h_EXP_1), EC 2.2.1.7
   Pyruvate + H+, proton + Glyceraldehyde 3-phosphate + 31.5954 prot_G00844 -> 1-Deoxy-D-xylulose_5-phosphate + CO2, carbon dioxide  (chloroplast)
   Genes: ATIshikawa_3G30700
   Rhea 12605, 12606; KEGG R05636; MetaNetX MNXR153417

5. 1-deoxy-D-xylulose-5-phosphate_synthase (DXS_h_EXP_2), EC 2.2.1.7
   Pyruvate + H+, proton + Glyceraldehyde 3-phosphate + 33.4764 prot_G00948 -> 1-Deoxy-D-xylulose_5-phosphate + CO2, carbon dioxide  (chloroplast)
   Genes: ATIshikawa_4G23060
   Rhea 12605, 12606; KEGG R05636; MetaNetX MNXR153417

6. (E)-4-hydroxy-3-methylbut-2-enyl-diphosphate synthase (HMEPS_h), EC 1.17.7.1
   H+, proton + 2 Reduced ferredoxin + 2-C-Methyl-D-erythritol 2 4-cyclodiphosphate + 0.44695 prot_standard -> H2O, water + 2 Oxidized ferredoxin + [PR0101] 1-Hydroxy-2-methyl-2-butenyl_4-diphosphate  (chloroplast)
   KEGG R08689; MetaNetX MNXR196167

7. isopentenyl-diphosphate:ferredoxin oxidoreductase (R05884), EC 1.17.7.4
   2 H+, proton + 2 Reduced ferredoxin + [PR0101] 1-Hydroxy-2-methyl-2-butenyl_4-diphosphate + 3.32973 prot_G01080 -> H2O, water + [PR0101] Isopentenyl_diphosphate + 2 Oxidized ferredoxin  (chloroplast)
   Genes: ATIshikawa_4G41910
   KEGG R05884; MetaNetX MNXR109914

8. dimethylallyltranstransferase_d0 (DMAT_h), EC 2.5.1.1
   [PR0101] Isopentenyl_diphosphate + Dimethylallyl_diphosphate + 0.44695 prot_standard -> Diphosphate, Pyrophosphate + Geranyl_diphosphate  (chloroplast)
   Rhea 22408, 22409; KEGG R01658; MetaNetX MNXR97512

9. geranylgeranyl_pyrophosphate_synthetase_d0 (reversible) (GPPS_h_REV_EXP_1), EC 2.5.1.29
   Diphosphate, Pyrophosphate + Geranylgeranyl_diphosphate + 8.16919 prot_G00651 -> [PR0101] Isopentenyl_diphosphate + [PR010301] trans_trans-Farnesyl_diphosphate  (chloroplast)
   Genes: ATIshikawa_3G23620
   Rhea 17653, 17654; KEGG R02061; MetaNetX MNXR198305

10. (2E,6E)-farnesyl diphosphate synthase (FPPS_h_EXP_1), EC 2.5.1.10
   [PR0101] Isopentenyl_diphosphate + Geranyl_diphosphate + 18.339 prot_G00651 -> Diphosphate, Pyrophosphate + [PR010301] trans_trans-Farnesyl_diphosphate  (chloroplast)
   Genes: ATIshikawa_3G23620
   Rhea 19361, 19362; KEGG R02003; MetaNetX MNXR198625

11. geranylgeranyl_pyrophosphate_synthetase_d0 (reversible) (GPPS_h_REV_EXP_2), EC 2.5.1.29
   Diphosphate, Pyrophosphate + Geranylgeranyl_diphosphate + 8.18838 prot_G00827 -> [PR0101] Isopentenyl_diphosphate + [PR010301] trans_trans-Farnesyl_diphosphate  (chloroplast)
   Genes: ATIshikawa_3G39010
   Rhea 17653, 17654; KEGG R02061; MetaNetX MNXR198305

12. (2E,6E)-farnesyl diphosphate synthase (FPPS_h_EXP_2), EC 2.5.1.10
   [PR0101] Isopentenyl_diphosphate + Geranyl_diphosphate + 18.3821 prot_G00827 -> Diphosphate, Pyrophosphate + [PR010301] trans_trans-Farnesyl_diphosphate  (chloroplast)
   Genes: ATIshikawa_3G39010
   Rhea 19361, 19362; KEGG R02003; MetaNetX MNXR198625

13. geranylgeranyl_pyrophosphate_synthetase_d0 (reversible) (GPPS_h_REV_EXP_3), EC 2.5.1.29
   Diphosphate, Pyrophosphate + Geranylgeranyl_diphosphate + 8.45076 prot_G01064 -> [PR0101] Isopentenyl_diphosphate + [PR010301] trans_trans-Farnesyl_diphosphate  (chloroplast)
   Genes: ATIshikawa_4G44310
   Rhea 17653, 17654; KEGG R02061; MetaNetX MNXR198305

14. (2E,6E)-farnesyl diphosphate synthase (FPPS_h_EXP_3), EC 2.5.1.10
   [PR0101] Isopentenyl_diphosphate + Geranyl_diphosphate + 18.9711 prot_G01064 + 16.606 prot_G01126 -> Diphosphate, Pyrophosphate + [PR010301] trans_trans-Farnesyl_diphosphate  (chloroplast)
   Genes: ATIshikawa_4G44310 and ATIshikawa_4G45910
   Rhea 19361, 19362; KEGG R02003; MetaNetX MNXR198625

15. geranylgeranyl_pyrophosphate_synthetase_d0 (reversible) (GPPS_h_REV_EXP_4), EC 2.5.1.29
   Diphosphate, Pyrophosphate + Geranylgeranyl_diphosphate + 11.6275 prot_Q76FS5 -> [PR0101] Isopentenyl_diphosphate + [PR010301] trans_trans-Farnesyl_diphosphate  (chloroplast)
   Genes: At1g17050
   Rhea 17653, 17654; KEGG R02061; MetaNetX MNXR198305

16. geranylgeranyl pyrophosphate synthetase d0 (GPPS_h_EXP_1), EC 2.5.1.29
   [PR0101] Isopentenyl_diphosphate + [PR010301] trans_trans-Farnesyl_diphosphate + 8.16919 prot_G00651 -> Diphosphate, Pyrophosphate + Geranylgeranyl_diphosphate  (chloroplast)
   Genes: ATIshikawa_3G23620
   Rhea 17653, 17654; KEGG R02061; MetaNetX MNXR198305

17. geranylgeranyl_pyrophosphate_synthetase_d0 (reversible) (GPPS_h_REV_EXP_5), EC 2.5.1.29
   Diphosphate, Pyrophosphate + Geranylgeranyl_diphosphate + 11.2293 prot_Q8S948 -> [PR0101] Isopentenyl_diphosphate + [PR010301] trans_trans-Farnesyl_diphosphate  (chloroplast)
   Genes: At1g78510
   Rhea 17653, 17654; KEGG R02061; MetaNetX MNXR198305

18. geranylgeranyl pyrophosphate synthetase d0 (GPPS_h_EXP_2), EC 2.5.1.29
   [PR0101] Isopentenyl_diphosphate + [PR010301] trans_trans-Farnesyl_diphosphate + 8.18838 prot_G00827 -> Diphosphate, Pyrophosphate + Geranylgeranyl_diphosphate  (chloroplast)
   Genes: ATIshikawa_3G39010
   Rhea 17653, 17654; KEGG R02061; MetaNetX MNXR198305

19. geranylgeranyl_pyrophosphate_synthetase_d0 (reversible) (GPPS_h_REV_EXP_6), EC 2.5.1.29
   Diphosphate, Pyrophosphate + Geranylgeranyl_diphosphate + 8.45076 prot_G01064 + 7.39722 prot_G01126 -> [PR0101] Isopentenyl_diphosphate + [PR010301] trans_trans-Farnesyl_diphosphate  (chloroplast)
   Genes: ATIshikawa_4G44310 and ATIshikawa_4G45910
   Rhea 17653, 17654; KEGG R02061; MetaNetX MNXR198305

20. geranylgeranyl pyrophosphate synthetase d0 (GPPS_h_EXP_3), EC 2.5.1.29
   [PR0101] Isopentenyl_diphosphate + [PR010301] trans_trans-Farnesyl_diphosphate + 8.45076 prot_G01064 -> Diphosphate, Pyrophosphate + Geranylgeranyl_diphosphate  (chloroplast)
   Genes: ATIshikawa_4G44310
   Rhea 17653, 17654; KEGG R02061; MetaNetX MNXR198305

21. 2-C-methyl-D-erythritol_4-phosphate_cytidylyltransferase (reversible) (MEPCT_h_REV), EC 2.7.7.60
   Diphosphate, Pyrophosphate + 4-Cytidine_5-diphospho-2-C-methyl-D-erythritol + 0.44695 prot_standard -> H+, proton + 2-C-Methyl-D-erythritol_4-phosphate + Cytidine triphosphate  (chloroplast)
   Rhea 13429, 13430; KEGG R05633; MetaNetX MNXR153215

22. 2-C-methyl-D-erythritol 4-phosphate cytidylyltransferase (MEPCT_h), EC 2.7.7.60
   H+, proton + 2-C-Methyl-D-erythritol_4-phosphate + Cytidine triphosphate + 0.44695 prot_standard -> Diphosphate, Pyrophosphate + 4-Cytidine_5-diphospho-2-C-methyl-D-erythritol  (chloroplast)
   Rhea 13429, 13430; KEGG R05633; MetaNetX MNXR153215

23. geranylgeranyl reductase (R02063), EC 1.3.1.83
   3 NADPH + 3 H+, proton + Geranylgeranyl_diphosphate + 0.28796 prot_G00023 -> 3 NADP+ + [PR010401] Phytyl_diphosphate  (chloroplast)
   Genes: ATIshikawa_1G66780
   KEGG R02063; MetaNetX MNXR145003

24. geranylgeranyl-diphosphate:isopentenyl-diphosphate transtransferase (R07475), EC 2.5.1.81
   3 H+, proton + [PR0101] Isopentenyl_diphosphate + Geranylgeranyl_diphosphate + 0.44695 prot_standard -> Diphosphate, Pyrophosphate + all-trans-Pentaprenyl diphosphate  (chloroplast)
   Rhea 25694, 25695; KEGG R07475; MetaNetX MNXR145011
   Note: Imported from aragem model, gpr from Uniprot

25. dimethylallyl diphosphate:ferredoxin oxidoreductase (R08210), EC 1.17.7.4
   2 H+, proton + 2 Reduced ferredoxin + [PR0101] 1-Hydroxy-2-methyl-2-butenyl_4-diphosphate + 3.32973 prot_G01080 -> H2O, water + 2 Oxidized ferredoxin + Dimethylallyl_diphosphate  (chloroplast)
   Genes: ATIshikawa_4G41910
   KEGG R08210; MetaNetX MNXR111778

26. isopentenyl-diphosphate Delta3-Delta2-isomerase (reversible) (R01123_REV_EXP_1), EC 5.3.3.2
   Dimethylallyl_diphosphate + 0.000255203 prot_G00772 -> [PR0101] Isopentenyl_diphosphate  (chloroplast)
   Genes: ATIshikawa_3G11830
   Rhea 23284, 23285; KEGG R01123; MetaNetX MNXR100796

27. geranylgeranyl pyrophosphate synthetase d0 (GPPS_h_EXP_4), EC 2.5.1.29
   [PR0101] Isopentenyl_diphosphate + [PR010301] trans_trans-Farnesyl_diphosphate + 11.6275 prot_Q76FS5 -> Diphosphate, Pyrophosphate + Geranylgeranyl_diphosphate  (chloroplast)
   Genes: At1g17050
   Rhea 17653, 17654; KEGG R02061; MetaNetX MNXR198305

28. geranylgeranyl-diphosphate:isopentenyl-diphosphate transferase (adding 2 isopentenyl units) (R09246), EC 2.5.1.82
   3 H+, proton + 2 [PR0101] Isopentenyl_diphosphate + Geranylgeranyl_diphosphate + 0.44695 prot_standard -> 2 Diphosphate, Pyrophosphate + all-trans-Hexaprenyl diphosphate  (chloroplast)
   Rhea 27555, 27556; KEGG R09246; MetaNetX MNXR112683
   Note: Evidence and GPR from Uniprot or BRENDA

29. geranylgeranyl pyrophosphate synthetase d0 (GPPS_h_EXP_5), EC 2.5.1.29
   [PR0101] Isopentenyl_diphosphate + [PR010301] trans_trans-Farnesyl_diphosphate + 11.2293 prot_Q8S948 -> Diphosphate, Pyrophosphate + Geranylgeranyl_diphosphate  (chloroplast)
   Genes: At1g78510
   Rhea 17653, 17654; KEGG R02061; MetaNetX MNXR198305

30. geranylgeranyl pyrophosphate synthetase d0 (GPPS_h_EXP_6), EC 2.5.1.29
   [PR0101] Isopentenyl_diphosphate + [PR010301] trans_trans-Farnesyl_diphosphate + 8.45076 prot_G01064 + 7.39722 prot_G01126 -> Diphosphate, Pyrophosphate + Geranylgeranyl_diphosphate  (chloroplast)
   Genes: ATIshikawa_4G44310 and ATIshikawa_4G45910
   Rhea 17653, 17654; KEGG R02061; MetaNetX MNXR198305

31. isopentenyl-diphosphate Delta3-Delta2-isomerase (R01123_EXP_1), EC 5.3.3.2
   [PR0101] Isopentenyl_diphosphate + 0.000255203 prot_G00772 -> Dimethylallyl_diphosphate  (chloroplast)
   Genes: ATIshikawa_3G11830
   Rhea 23284, 23285; KEGG R01123; MetaNetX MNXR100796

32. isopentenyl-diphosphate Delta3-Delta2-isomerase (reversible) (R01123_REV_EXP_2), EC 5.3.3.2
   Dimethylallyl_diphosphate + 0.000257832 prot_G01532 -> [PR0101] Isopentenyl_diphosphate  (chloroplast)
   Genes: ATIshikawa_5G24070
   Rhea 23284, 23285; KEGG R01123; MetaNetX MNXR100796

33. isopentenyl-diphosphate Delta3-Delta2-isomerase (R01123_EXP_2), EC 5.3.3.2
   [PR0101] Isopentenyl_diphosphate + 0.000257832 prot_G01532 -> Dimethylallyl_diphosphate  (chloroplast)
   Genes: ATIshikawa_5G24070
   Rhea 23284, 23285; KEGG R01123; MetaNetX MNXR100796

34. dimethylallyl-diphosphate diphosphate-lyase (isoprene-forming) (R08199), EC 4.2.3.27
   Dimethylallyl_diphosphate + 0.44695 prot_standard -> Diphosphate, Pyrophosphate + Isoprene  (chloroplast)
   Rhea 13369, 13370; KEGG R08199; MetaNetX MNXR111770
   Note: Evidence and GPR from Uniprot or BRENDA

35. (2E,6E)-farnesyl-diphosphate:isopentenyl-diphosphate farnesyltranstransferase (adding 3 isopentenyl units) (R09245), EC 2.5.1.83
   3 H+, proton + 3 [PR0101] Isopentenyl_diphosphate + [PR010301] trans_trans-Farnesyl_diphosphate + 0.44695 prot_standard -> 3 Diphosphate, Pyrophosphate + all-trans-Hexaprenyl diphosphate  (chloroplast)
   Rhea 27559, 27560; KEGG R09245; MetaNetX MNXR112682
   Note: Evidence and GPR from Uniprot or BRENDA

36. (2E,6E)-farnesyl-diphosphate:isopentenyl-diphosphate farnesyltranstransferase (adding 4 isopentenyl units) (R09247), EC 2.5.1.30
   3 H+, proton + 4 [PR0101] Isopentenyl_diphosphate + [PR010301] trans_trans-Farnesyl_diphosphate + 0.44695 prot_standard -> 4 Diphosphate, Pyrophosphate + all-trans-Heptaprenyl diphosphate  (chloroplast)
   Rhea 27794, 27795; KEGG R09247; MetaNetX MNXR198028
   Note: Evidence and GPR from Uniprot or BRENDA

37. (2E,6E)-farnesyl-diphosphate:isopentenyl-diphosphate farnesyltranstransferase (adding 5 isopentenyl units) (R09248), EC 2.5.1.90
   3 H+, proton + 5 [PR0101] Isopentenyl_diphosphate + [PR010301] trans_trans-Farnesyl_diphosphate + 0.44695 prot_standard -> 5 Diphosphate, Pyrophosphate + all-trans-Octaprenyl diphosphate  (chloroplast)
   Rhea 27798, 27799; KEGG R09248; MetaNetX MNXR198496
   Note: Evidence and GPR from Uniprot or BRENDA

38. geranyl-diphosphate:isopentenyl-diphosphate transtransferase (adding 7 isopentenyl units) (R09250), EC 2.5.1.84
   3 H+, proton + 7 [PR0101] Isopentenyl_diphosphate + Geranyl_diphosphate + 0.44695 prot_standard -> 7 Diphosphate, Pyrophosphate + all-trans-Nonaprenyl diphosphate  (chloroplast)
   Rhea 27563, 27564; KEGG R09250; MetaNetX MNXR112685
   Note: Imported from aragem model, gpr from Uniprot

39. 2-Phospho-4-(cytidine 5'-diphospho)-2-C-methyl-D-erythritol CMP-lyase (cyclizing) (R05637), EC 4.6.1.12
   2-Phospho-4-cytidine_5-diphospho-2-C-methyl-D-erythritol + 2.293 prot_G00299 -> 2-C-Methyl-D-erythritol 2 4-cyclodiphosphate + Cytidine 5-monophosphate  (chloroplast)
   Genes: ATIshikawa_1G56950
   Rhea 23864, 23865; KEGG R05637; MetaNetX MNXR188381